A KEGG organism pathway
Organism: Gardnerella vaginalis 409-05 (Prokaryotes > Bacteria > Actinomycetota > Gardnerella)
Projected from a reference pathway through KEGG orthologs, so not all of it need apply to this organism.
Only part of this genome's gene assignments is listed here.

[Reactions]
3-Oxohexanoyl-CoA <=> Butanoyl-CoA + Acetyl-CoA. Acetyl-CoA + Butanoyl-CoA <=> CoA + 3-Oxohexanoyl-CoA (R01177, EC 2.3.1.9). Catalysed by acetyl-CoA C-acetyltransferase: HMPREF0424_0362.
Acetoacetyl-CoA <=> Acetyl-CoA. 2 Acetyl-CoA <=> CoA + Acetoacetyl-CoA (R00238, EC 2.3.1.9). Catalysed by acetyl-CoA C-acetyltransferase: HMPREF0424_0362.
Acetyl-CoA => Malonyl-CoA. ATP + Acetyl-CoA + HCO3- <=> ADP + Orthophosphate + Malonyl-CoA (R00742, EC 6.4.1.2). Catalysed by acetyl-CoA/propionyl-CoA/long-chain acyl-CoA carboxylase, biotin carboxylase, biotin carboxyl carrier protein: HMPREF0424_1199.
Hexadecanoic acid => Palmitoyl-CoA. ATP + Hexadecanoic acid + CoA <=> AMP + Palmitoyl-CoA + Diphosphate (R01280, EC 6.2.1.3). Catalysed by long-chain-fatty-acid---CoA ligase: HMPREF0424_0812, HMPREF0424_0860, HMPREF0424_0949.

This pathway is Fatty acid metabolism - Gardnerella vaginalis 409-05.
KEGG pathway gva01212
Class: Pathway map

[Modules complete in this genome]
beta-Oxidation, acyl-CoA synthesis (M00086)
